One subsystem of myb71 (jotech/gapseq), a genome-scale metabolic model of an organism or community that the file does not name: 12 reactions and 15 genes.

- 2-Oxoglutarate + L-Aspartate ⇌ L-Glutamate + Oxaloacetate in the cytosol. L-Aspartate:2-oxoglutarate aminotransferase (EC 2.6.1.1, 2.6.1.57, 2.6.1.27), encoded by MYb71_1_1817 or MYb71_1_2436 or MYb71_2_1224 or MYb71_2_1397 or MYb71_2_759 or MYb71_3_143 or MYb71_3_69.
- 2-Oxoglutarate + L-Tryptophan ⇌ L-Glutamate + Indolepyruvate in the cytosol. L-Tryptophan:2-oxoglutarate aminotransferase (EC 2.6.1.1, 2.6.1.57, 2.6.1.27), encoded by MYb71_1_1817 or MYb71_1_2436 or MYb71_2_1224 or MYb71_2_1397 or MYb71_2_759 or MYb71_3_143 or MYb71_3_69.
- 2-Oxoglutarate + L-Phenylalanine ⇌ L-Glutamate + Phenylpyruvate in the cytosol. L-Phenylalanine:2-oxoglutarate aminotransferase (EC 2.6.1.1, 2.6.1.57, 2.6.1.27), encoded by MYb71_1_1817 or MYb71_1_2436 or MYb71_2_1224 or MYb71_2_1397 or MYb71_2_759 or MYb71_3_143 or MYb71_3_69.
- 2-Oxoglutarate + L-Tyrosine ⇌ L-Glutamate + p-hydroxyphenylpyruvate in the cytosol. L-Tyrosine:2-oxoglutarate aminotransferase (EC 2.6.1.1, 2.6.1.57, 2.6.1.27), encoded by MYb71_1_1817 or MYb71_1_2436 or MYb71_2_1224 or MYb71_2_1397 or MYb71_2_759 or MYb71_3_143 or MYb71_3_69.
- 2-Oxoglutarate + L-Cysteine ⇌ L-Glutamate + Mercaptopyruvate in the cytosol. L-Cysteine:2-oxoglutarate aminotransferase (EC 2.6.1.1, 2.6.1.57, 2.6.1.27), encoded by MYb71_1_1817 or MYb71_1_2436 or MYb71_2_1224 or MYb71_2_1397 or MYb71_2_2145 or MYb71_2_759 or MYb71_3_143 or MYb71_3_69.
- 2-Oxoglutarate + L-Cysteate ⇌ L-Glutamate + 3-Sulfopyruvate in the cytosol. L-Cysteate:2-oxoglutarate aminotransferase (EC 2.6.1.1, 2.6.1.57, 2.6.1.27), encoded by MYb71_1_1817 or MYb71_1_2436 or MYb71_2_1224 or MYb71_2_1397 or MYb71_2_759 or MYb71_3_143 or MYb71_3_69.
- 2-Oxoglutarate + 3-Sulfinoalanine ⇌ L-Glutamate + 3-Sulfinopyruvate in the cytosol. 3-Sulfino-L-alanine:2-oxoglutarate aminotransferase (EC 2.6.1.1, 2.6.1.57, 2.6.1.27), encoded by MYb71_1_1817 or MYb71_1_2436 or MYb71_2_1224 or MYb71_2_1397 or MYb71_2_759 or MYb71_3_143 or MYb71_3_69.
- 2-Oxoglutarate + 5-Hydroxy-L-tryptophan ⇌ L-Glutamate + 5-Hydroxyindolepyruvate in the cytosol. 5-Hydroxy-L-tryptophan:2-oxoglutarate aminotransferase (EC 2.6.1.1, 2.6.1.57, 2.6.1.27), encoded by MYb71_1_1817 or MYb71_1_2436 or MYb71_2_1224 or MYb71_2_1397 or MYb71_2_759 or MYb71_3_143 or MYb71_3_69.
- 2-Oxoglutarate + (2S,4R)-2-amino-4-hydroxypentanedioate ⇌ L-Glutamate + (2R)-2-hydroxy-4-oxopentanedioate in the cytosol. L-erythro-4-Hydroxyglutamate:2-oxoglutarate aminotransferase (EC 2.6.1.1, 2.6.1.57, 2.6.1.27), encoded by MYb71_1_1817 or MYb71_1_2436 or MYb71_2_1224 or MYb71_2_1397 or MYb71_2_759 or MYb71_3_143 or MYb71_3_69.
- (E)-Cinnamate + ETF-Reduced → H+ + ETF-Oxidized + Phenylpropanoate in the cytosol. 3-(aryl)acrylate reductase (EC 1.3.8.15), encoded by MYb71_1_1646 or MYb71_1_33 or MYb71_1_936 or MYb71_2_1232 or MYb71_2_1632 or MYb71_2_2103 or MYb71_2_773.
- ETF-Reduced + (2E)-3-(1H-indol-3-yl)prop-2-enoate → H+ + ETF-Oxidized + 3-(1H-indol-3-yl)propanoate in the cytosol. 3-(aryl)acrylate reductase (EC 1.3.8.15), encoded by MYb71_1_1646 or MYb71_1_33 or MYb71_1_936 or MYb71_2_1232 or MYb71_2_1632 or MYb71_2_2103 or MYb71_2_773.
- 4-Coumarate + ETF-Reduced → H+ + ETF-Oxidized + Phloretate in the cytosol. 3-(aryl)acrylate reductase (EC 1.3.8.15), encoded by MYb71_1_1646 or MYb71_1_33 or MYb71_1_936 or MYb71_2_1232 or MYb71_2_1632 or MYb71_2_2103 or MYb71_2_773.

Genes: MYb71_1_1817, MYb71_1_2436, MYb71_2_1224, MYb71_2_1397, MYb71_2_759, MYb71_3_143, MYb71_3_69, MYb71_2_2145, MYb71_1_1646, MYb71_1_33, MYb71_1_936, MYb71_2_1232, MYb71_2_1632, MYb71_2_2103, MYb71_2_773

Subsystem: PWY-8017-2